909952.3 (emmamglass/PATHGENN): Amino sugar and nucleotide sugar metabolism
Organism: Cutibacterium acnes 266
17 reactions and 28 genes.
The model file names no subsystems; reactions are grouped by the subsystem or pathway that their identifiers have in BiGG, VMH, KEGG or MetaCyc, so a group may be only a fragment of its pathway.
Gene identifiers with a prefix, such as pfre:RM25_0434, appear to be sequence matches in KEGG and can belong to other species.

reaction | equation | compartment | EC | gene rule | PMID
rxn31936_c: Atp:D-Glucosamine 6-Phosphotransferase | GLUM + ATP ⇌ D-Glucosamine phosphate + ADP + H+ | cytosol | 2.7.1.1, 2.7.1.8 | pfre:RM25_0434 or paw:PAZ_c11920 | -
rxn01484_c: N-Acetyl-D-glucosamine-6-phosphate amidohydrolase | H2O + N-Acetyl-D-glucosamine 6-phosphate ⇌ Acetate + D-Glucosamine phosphate | cytosol | 3.5.1.25 | pak:HMPREF0675_3527 or sgd:ELQ87_21365 | -
rxn15061_c: D-Glucosamine-6-Phosphate Aminohydrolase (Ketol Isomerizing) | H2O + D-Glucosamine phosphate ⇌ NH3 + 6-O-phosphonato-beta-D-fructofuranose | cytosol | 3.5.99.6 | pac:PPA0476 | -
rxn32450_c: Phosphoglucosamine Mutase | D-Glucosamine phosphate ⇌ D-Glucosamine1-phosphate | cytosol | 5.4.2.10 | pac:PPA1801 | -
rxn30020_c: Glucosamine-1-Phosphate N-Acetyltransferase | Acetyl-CoA + D-Glucosamine1-phosphate → CoA + H+ + N-Acetyl-D-glucosamine1-phosphate | cytosol | 2.3.1.157 | pac:PPA0530 | -
rxn30068_c: Udp-N-Acetylglucosamine Diphosphorylase | UTP + N-Acetyl-D-glucosamine1-phosphate ⇌ PPi + UDP-N-acetylglucosamine | cytosol | 2.7.7.23 | pak:HMPREF0675_3981 or pac:PPA0530 | -
rxn00461_c: Phosphoenolpyruvate:Udp-N-Acetyl-D-Glucosamine 1-Carboxyvinyl-Transferase | UDP-N-acetylglucosamine + Phosphoenolpyruvate → UDP-N-acetylglucosamine enolpyruvate + Phosphate | cytosol | 2.5.1.7 | pak:HMPREF0675_4289 | -
rxn02285_c: UDP-N-acetylmuramate:NADP+ oxidoreductase | UDP-MurNAc + NADP ⇌ NADPH + H+ + UDP-N-acetylglucosamine enolpyruvate | cytosol | 1.1.1.158, 1.3.1.98 | pac:PPA1894 | -
rxn02284_c: UDP-N-acetylmuramate:NADP+ oxidoreductase | UDP-MurNAc + NAD ⇌ NADH + H+ + UDP-N-acetylglucosamine enolpyruvate | cytosol | 1.1.1.158, 1.3.1.98 | pac:PPA1894 | -
rxn00297_c: UDP-N-acetyl-D-glucosamine 2-epimerase | UDP-N-acetylglucosamine ⇌ UDP-N-acetyl-D-mannosamine | cytosol | 5.1.3.14 | pak:HMPREF0675_3162 | -
rxn00298_c: UDP-N-acetyl-D-glucosamine:NAD+ 6-oxidoreductase | H2O + 2 NAD + UDP-N-acetylglucosamine ⇌ UDP-N-acetyl-D-glucosaminouronate + 2 NADH + 3 H+ | cytosol | 1.1.1.136 | pak:HMPREF0675_3159 | -
rxn15005_c: chitobiose N-acetylglucosaminohydrolase | Chitobiose + H2O ⇌ 2 N-Acetyl-beta-D-glucosamine | cytosol | 3.2.1.52 | paw:PAZ_c17070 or kra:Krad_3733 or psei:GCE65_03260 or pak:HMPREF0675_5228 or pac:PPA0066 or gdj:Gdia_1396 or cpi:Cpin_0839 | -
rxn15535_c: Protein-N(pai)-phosphohistidine:sugar N(pai)-phosphotransferase | N-Acetyl-beta-D-glucosamine + Protein N-pros-phosphohistidine ⇌ N-Acetyl-D-glucosamine 6-phosphate + Protein histidine | cytosol | 2.7.1.69 | pac:PPA0677 or pac:PPA0675 or pac:PPA0678 | -
rxn15745_c: N-Acetylmuramate 6-Phosphate Hydro-Lyase (N-Acetyl-D-Glucosamine 6-Phosphate Forming) | 2-acetamido-3-O-[(1R)-1-carboxylatoethyl]-2-deoxy-6-O-phosphonato-beta-D-glucopyranose + H2O ⇌ D-Lactate + N-Acetyl-D-glucosamine 6-phosphate | cytosol | 4.2.1.126 | pak:HMPREF0675_4202 | -
rxn01506_c: N-Acetyl-D-glucosamine 6-phosphate 2-epimerase | N-Acetyl-D-glucosamine 6-phosphate ⇌ N-Acetylmannosamine 6-phosphate | cytosol | 5.1.3.9 | pra:PALO_09070 or paw:PAZ_c20860 | -
rxn15746_c: Protein-N(pai)-phosphohistidine:sugar N(pai)-phosphotransferase | N-Acetylmuramate + Protein N-pros-phosphohistidine ⇌ Protein histidine + 2-acetamido-3-O-[(1R)-1-carboxylatoethyl]-2-deoxy-6-O-phosphonato-beta-D-glucopyranose | cytosol | 2.7.1.69 | pac:PPA0679 or pak:HMPREF0675_3339 | -
rxn07474_c: rxn07474 | UDP-L-Ara4O + L-Glutamate ⇌ UDP-L-Ara4N + 2-Oxoglutarate | cytosol | 2.6.1.87, 2.6.1.92 | drs:DEHRE_13200 | -

Genes: pfre:RM25_0434, paw:PAZ_c11920, pac:PPA0677, pac:PPA0675, pac:PPA0678, pak:HMPREF0675_4202, pak:HMPREF0675_4289, paw:PAZ_c17070, kra:Krad_3733, psei:GCE65_03260, pak:HMPREF0675_5228, pac:PPA0066, gdj:Gdia_1396, cpi:Cpin_0839, pac:PPA1894, drs:DEHRE_13200, pak:HMPREF0675_3527, sgd:ELQ87_21365, pac:PPA0679, pak:HMPREF0675_3339, pak:HMPREF0675_3981, pac:PPA0530, pra:PALO_09070, paw:PAZ_c20860, pac:PPA0476, pak:HMPREF0675_3162, pac:PPA1801, pak:HMPREF0675_3159